One subsystem of Faecalibacterium prausnitzii A2-165 (pvilaca/metabolicmodels), a genome-scale metabolic model of Faecalibacterium prausnitzii: 19 reactions.

reaction | equation | compartment | EC | gene rule | PMID
L-methionine transport via ABC system (periplasm) | ATP [cytosol] + H2O [cytosol] + L-Methionine [extraorganism] → ADP [cytosol] + H+ [cytosol] + Phosphate [cytosol] + L-Methionine [cytosol] | several | - | - | -
L-threonine transport via ABC system (periplasm) | ATP [cytosol] + H2O [cytosol] + L-Threonine [extraorganism] → ADP [cytosol] + H+ [cytosol] + Phosphate [cytosol] + L-Threonine [cytosol] | several | - | - | -
L-threonine  via sodium symport (periplasm) | L-Threonine [extraorganism] + Sodium [extraorganism] → L-Threonine [cytosol] + Sodium [cytosol] | several | - | - | -
Na+/Proline-L symporter (periplasm) | Sodium [extraorganism] + L-Proline [extraorganism] → Sodium [cytosol] + L-Proline [cytosol] | several | - | - | -
L-alanine transport in via proton symport (periplasm) | H+ [extraorganism] + L-Alanine [extraorganism] → H+ [cytosol] + L-Alanine [cytosol] | several | - | - | -
L-alanine transport in via sodium symport (periplasm) | Sodium [extraorganism] + L-Alanine [extraorganism] → Sodium [cytosol] + L-Alanine [cytosol] | several | - | - | -
L-serine via sodium symport (periplasm) | Sodium [extraorganism] + L-Serine [extraorganism] → Sodium [cytosol] + L-Serine [cytosol] | several | - | - | -
L-tyrosine transport in via sodium symport (periplasm) | Sodium [extraorganism] + L-Tyrosine [extraorganism] → Sodium [cytosol] + L-Tyrosine [cytosol] | several | - | - | -
L-glutamine transport via ABC system (periplasm) | ATP [cytosol] + H2O [cytosol] + L-Glutamine [extraorganism] → ADP [cytosol] + H+ [cytosol] + Phosphate [cytosol] + L-Glutamine [cytosol] | several | 3.6.3.21 | - | -
L-cysteine uptake via ABC system (periplasm) | ATP [cytosol] + H2O [cytosol] + L-Cysteine [extraorganism] → ADP [cytosol] + H+ [cytosol] + Phosphate [cytosol] + L-Cysteine [cytosol] | several | 3.6.3.21 | - | -
glycine transport in via sodium symport (periplasm) | Sodium [extraorganism] + Glycine [extraorganism] → Sodium [cytosol] + Glycine [cytosol] | several | - | - | -
L-Tryptophan transport in via sodium symport (periplasm) | ATP [cytosol] + H2O [cytosol] + L-Tryptophan [extraorganism] → ADP [cytosol] + H+ [cytosol] + Phosphate [cytosol] + L-Tryptophan [cytosol] | several | - | - | -
L-valine transport via ABC system (periplasm) | ATP [cytosol] + H2O [cytosol] + L-Valine [extraorganism] → ADP [cytosol] + H+ [cytosol] + Phosphate [cytosol] + L-Valine [cytosol] | several | - | - | -
L-valine transport via ABC system (periplasm) | H+ [extraorganism] + L-Valine [cytosol] → H+ [cytosol] + L-Valine [extraorganism] | several | - | - | -
L-isoleucine transport via ABC system (periplasm) | ATP [cytosol] + H2O [cytosol] + L-Isoleucine [extraorganism] → ADP [cytosol] + H+ [cytosol] + Phosphate [cytosol] + L-Isoleucine [cytosol] | several | - | - | -
L-isoleucine transport via ABC system (periplasm) | H+ [extraorganism] + L-Isoleucine [cytosol] → H+ [cytosol] + L-Isoleucine [extraorganism] | several | - | - | -
L-leucine transport via ABC system (periplasm) | ATP [cytosol] + H2O [cytosol] + L-Leucine [extraorganism] → ADP [cytosol] + H+ [cytosol] + Phosphate [cytosol] + L-Leucine [cytosol] | several | - | - | -
L-leucine transport via ABC system (periplasm) | H+ [extraorganism] + L-Leucine [cytosol] → H+ [cytosol] + L-Leucine [extraorganism] | several | - | - | -
Boundary reactions, boundary, both ways: L-Tyrosine.

Subsystem: Amino Acids Transporter